bsubtilis (hollowjellyfish0405/GEM-Analysis-gapseq-AlphaGEM-Zebrafish): 10-cis-heptadecenoyl-CoA degradation (yeast)
Organism: an organism or community that the file does not name
24 reactions and 4 genes.

1. Succinyl-CoA:acetyl-CoA C-acyltransferase (rxn00598_c0), EC 2.3.1.9, 2.3.1.16
   CoA + 3-Oxoadipyl-CoA -> Acetyl-CoA + Succinyl-CoA  (cytosol)
   Genes: (sp_O32177_O32177 and sp_P45855_P45855) or sp_O07618_O07618

2. acetyl-CoA:propanoyl-CoA 2-C-acetyltransferase (rxn00676_c0), EC 2.3.1.9, 2.3.1.16
   Acetyl-CoA + Propionyl-CoA <-> CoA + 2-Methylacetoacetyl-CoA  (cytosol)
   Genes: (sp_O32177_O32177 and sp_P45855_P45855) or sp_O07618_O07618

3. butanoyl-CoA:acetyl-CoA C-butanoyltransferase (rxn00874_c0), EC 2.3.1.9, 2.3.1.16
   Acetyl-CoA + Butyryl-CoA <-> CoA + 3-Oxohexanoyl-CoA  (cytosol)
   Genes: (sp_O32177_O32177 and sp_P45855_P45855) or sp_O07618_O07618

4. Octanoyl-CoA:acetyl-CoA C-acyltransferase (rxn02680_c0), EC 2.3.1.9, 2.3.1.16
   Acetyl-CoA + Octanoyl-CoA <-> CoA + 3-Oxodecanoyl-CoA  (cytosol)
   Genes: (sp_O32177_O32177 and sp_P45855_P45855) or sp_O07618_O07618

5. myristoyl-CoA:acetylCoA C-myristoyltransferase (rxn02804_c0), EC 2.3.1.9, 2.3.1.16
   Acetyl-CoA + Myristoyl-CoA <-> CoA + 3-Oxopalmitoyl-CoA  (cytosol)
   Genes: (sp_O32177_O32177 and sp_P45855_P45855) or sp_O07618_O07618

6. Decanoyl-CoA:acetyl-CoA C-acyltransferase (rxn03243_c0), EC 2.3.1.9, 2.3.1.16
   Acetyl-CoA + Decanoyl-CoA <-> CoA + 3-Oxododecanoyl-CoA  (cytosol)
   Genes: (sp_O32177_O32177 and sp_P45855_P45855) or sp_O07618_O07618

7. Hexanoyl-CoA:acetyl-CoA C-acyltransferase (rxn03248_c0), EC 2.3.1.9, 2.3.1.16
   Acetyl-CoA + Hexanoyl-CoA <-> CoA + 3-Oxooctanoyl-CoA  (cytosol)
   Genes: (sp_O32177_O32177 and sp_P45855_P45855) or sp_O07618_O07618

8. rxn03796 (rxn03796_c0), EC 2.3.1.9, 2.3.1.16
   CoA + Benzoyl acetyl-CoA <-> H+ + Acetyl-CoA + Benzoyl-CoA  (cytosol)
   Genes: (sp_O32177_O32177 and sp_P45855_P45855) or sp_O07618_O07618

9. Acyl-CoA:acetyl-CoA C-acyltransferase (rxn05831_c0), EC 2.3.1.9, 2.3.1.16
   Acetyl-CoA + Acyl-CoA <-> CoA + 3-Oxoacyl-CoA  (cytosol)
   Genes: (sp_O32177_O32177 and sp_P45855_P45855) or sp_O07618_O07618

10. Lauroyl-CoA:acetyl-CoA C-acyltransferase (rxn06510_c0), EC 2.3.1.9, 2.3.1.16
   Acetyl-CoA + Lauroyl-CoA <-> CoA + 3-Oxotetradecanoyl-CoA  (cytosol)
   Genes: (sp_O32177_O32177 and sp_P45855_P45855) or sp_O07618_O07618

11. rxn07681 (rxn07681_c0), EC 2.3.1.9, 2.3.1.16
   Acetyl-CoA + OPC6-CoA <-> CoA + 3-Oxo-OPC8-CoA  (cytosol)
   Genes: (sp_O32177_O32177 and sp_P45855_P45855) or sp_O07618_O07618

12. rxn07685 (rxn07685_c0), EC 2.3.1.9, 2.3.1.16
   Acetyl-CoA + OPC4-CoA <-> CoA + 3-Oxo-OPC6-CoA  (cytosol)
   Genes: (sp_O32177_O32177 and sp_P45855_P45855) or sp_O07618_O07618

13. rxn07689 (rxn07689_c0), EC 2.3.1.9, 2.3.1.16
   Acetyl-CoA + (+)-7-Isojasmonic acid CoA <-> CoA + 3-Oxo-OPC4-CoA  (cytosol)
   Genes: (sp_O32177_O32177 and sp_P45855_P45855) or sp_O07618_O07618

14. rxn07727 (rxn07727_c0), EC 2.3.1.9, 2.3.1.16
   Acetyl-CoA + (4Z,7Z,10Z,13Z,16Z,19Z)-Docosahexaenoyl-CoA <-> CoA + (6Z,9Z,12Z,15Z,18Z,21Z)-3-Oxotetracosahexa-6,9,12,15,18,21-enoyl-CoA  (cytosol)
   Genes: (sp_O32177_O32177 and sp_P45855_P45855) or sp_O07618_O07618

15. rxn07743 (rxn07743_c0), EC 2.3.1.9, 2.3.1.16
   Acetyl-CoA + (4Z,7Z,10Z,13Z,16Z)-Docosapentaenoyl-CoA <-> CoA + (6Z,9Z,12Z,15Z,18Z)-3-Oxotetracosapenta-6,9,12,15,18-enoyl-CoA  (cytosol)
   Genes: (sp_O32177_O32177 and sp_P45855_P45855) or sp_O07618_O07618

16. 7-methyl-3-oxo-6-octenoyl-CoA:acetyl-CoA C-acyltransferase (rxn07880_c0), EC 2.3.1.9, 2.3.1.16
   CoA + 7-Methyl-3-oxo-6-octenoyl-CoA <-> Acetyl-CoA + 5-Methylhex-4-enoyl-CoA  (cytosol)
   Genes: (sp_O32177_O32177 and sp_P45855_P45855) or sp_O07618_O07618

17. 3-methylcrotonyl-CoA:acetyl-CoA C-acyltransferase (rxn07884_c0), EC 2.3.1.9, 2.3.1.16
   CoA + 5-Methyl-3-oxo-4-hexenoyl-CoA <-> H+ + Acetyl-CoA + Dimethylacryloyl-CoA  (cytosol)
   Genes: (sp_O32177_O32177 and sp_P45855_P45855) or sp_O07618_O07618

18. 3-cis-Dodecenoyl-CoA delta3-cis-delta2-trans-isomerase (rxn02869_c0), EC 5.3.3.8
   (3Z)-Dodecenoyl-CoA <-> H+ + (2E)-Dodecenoyl-CoA  (cytosol)
   Genes: sp_O32178_O32178

19. cis,cis-3,6-Dodecadienoyl-CoA delta3-cis-delta2-trans-isomerase (rxn03254_c0), EC 5.3.3.8
   cis,cis-3,6-Dodecadienoyl-CoA <-> trans,cis-Lauro-2,6-dienoyl-CoA  (cytosol)
   Genes: sp_O32178_O32178

20. acetyl-CoA C-acyltransferase, putative / 3-ketoacyl-CoA thiolase, putative (rxn03288_c0), EC 2.3.1.9, 2.3.1.16
   CoA + 3alpha,7alpha-Dihydroxy-5beta-24-oxocholestanoyl-CoA -> Propionyl-CoA + Chenodeoxyglycocholoyl-CoA  (cytosol)
   Genes: (sp_O32177_O32177 and sp_P45855_P45855) or sp_O07618_O07618

21. hexadecenoyl-coa cis-trans isomerization (rxn08706_c0), EC 5.3.3.8
   Hexadecenoyl-CoA -> H+ + (2E)-Hexadecenoyl-CoA  (cytosol)
   Genes: sp_O32178_O32178

22. 3-ketoacyl-CoA thiolase (rxn08767_c0), EC 2.3.1.9, 2.3.1.16
   CoA + 3-Oxostearoyl-CoA -> H+ + Acetyl-CoA + Palmitoyl-CoA  (cytosol)
   Genes: (sp_O32177_O32177 and sp_P45855_P45855) or sp_O07618_O07618

23. Octadecenoyl-coa cis-trans isomerization (rxn09038_c0), EC 5.3.3.8
   Octadecenoyl-CoA -> (2E)-Octadecenoyl-CoA  (cytosol)
   Genes: sp_O32178_O32178

24. tetradecenoyl-coa cis-trans isomerization (rxn09288_c0), EC 5.3.3.8
   Tetradecenoyl-CoA -> H+ + (2E)-Tetradecenoyl-CoA  (cytosol)
   Genes: sp_O32178_O32178

Genes: sp_O32177_O32177, sp_P45855_P45855, sp_O07618_O07618, sp_O32178_O32178